Cardiolipin Biosynthesis CL(13:0/i-16:0/18:0/19:0) (SMP0198034)

Organism: Homo sapiens
Category: Metabolite Pathway / Metabolic

Description:
Cardiolipin (CL) is an important component of the inner mitochondrial membrane where it constitutes about 20% of the total lipid composition. It is essential for the optimal function of numerous enzymes that are involved in mitochondrial energy metabolism (Wikipedia). Cardiolipin biosynthesis occurs mainly in the mitochondria, but there also exists an alternative synthesis route for CDP-diacylglycerol that takes place in the endoplasmic reticulum. This second route may supplement this pathway. All membrane-localized enzymes are coloured dark green in the image. First, dihydroxyacetone phosphate (or glycerone phosphate) from glycolysis is used by the cytosolic enzyme glycerol-3-phosphate dehydrogenase [NAD(+)] to synthesize sn-glycerol 3-phosphate. Second, the mitochondrial outer membrane enzyme glycerol-3-phosphate acyltransferase esterifies an acyl-group to the sn-1 position of sn-glycerol 3-phosphate to form 1-acyl-sn-glycerol 3-phosphate (lysophosphatidic acid or LPA). Third, the enzyme 1-acyl-sn-glycerol-3-phosphate acyltransferase converts LPA into phosphatidic acid (PA or 1,2-diacyl-sn-glycerol 3-phosphate) by esterifying an acyl-group to the sn-2 position of the glycerol backbone. PA is then transferred to the inner mitochondrial membrane to continue cardiolipin synthesis. Fourth, magnesium-dependent phosphatidate cytidylyltransferase catalyzes the conversion of PA into CDP-diacylglycerol. Fifth, CDP-diacylglycerol--glycerol-3-phosphate 3-phosphatidyltransferase synthesizes phosphatidylglycerophosphate (PGP). Sixth, phosphatidylglycerophosphatase and protein-tyrosine phosphatase dephosphorylates PGP to form phosphatidylglycerol (PG). Last, cardiolipin synthase catalyzes the synthesis of cardiolipin by transferring a phosphatidyl group from a second CDP-diacylglycerol to PG. It requires a divalent metal cation cofactor.

References:
PMID 16678169, PMID 21173190, PMID 22409430, PMID 16460752, PMID 24549054, PMID 7772607, PMID 14702039, PMID 17974005